AGORA2 Escherichia coli O103H2 str 12009: Ascorbate and aldarate metabolism
Organism: Escherichia coli O103H2 str 12009
8 reactions and 13 genes.

1. 2-Dehydro-3-deoxy-L-arabinonate hydro-lyase (2DDPENTHL), EC 4.2.1.43
   2-Dehydro-3-deoxy-L-pentonate -> 2,5-Dioxopentanoate + H2O  (cytosol)
   Genes: WP_000048190.1 or ECO103_RS13345

2. L-ascorbate 6-phosphate lactonase (ASCBPL), EC 3.1.1.-
   L-ascorbate-6-phosphate + H2O -> 3-keto-L-gulonate-6-phosphate + H+  (cytosol)
   Genes: ECO103_RS26455

3. galactarate dehydratase (GALCTD), EC 4.2.1.42
   D-Galactarate -> 5-Dehydro-4-deoxy-D-glucarate + H2O  (cytosol)
   Genes: ECO103_RS20435 or (ECO103_RS23155 or WP_001226588.1 or WP_000699446.1 or ECO103_RS13285)

4. 5-dehydro-4-deoxyglucarate aldolase (GLCRAL), EC 4.1.2.20
   5-Dehydro-4-deoxy-D-glucarate -> 2-Hydroxy-3-oxopropanoate + Pyruvate  (cytosol)
   Genes: ECO103_RS20420

5. 2-dehydro-3-deoxyglucarate aldolase (EC 4.1.2.20) (2DH3DGLCA)
   2-Hydroxy-3-oxopropanoate + Pyruvate <-> 2-Dehydro-3-deoxy-D-glucarate  (cytosol)
   Genes: ECO103_RS20420

6. glucarate dehydratase (GLCRD), EC 4.2.1.40
   D-glucarate(2-) -> 5-Dehydro-4-deoxy-D-glucarate + H2O  (cytosol)
   Genes: WP_000098237.1 or ECO103_RS17540 or WP_000211758.1

7. D-glucarate hydro-lyase (GLCRHL), EC 4.2.1.40
   D-glucarate(2-) -> 2-Dehydro-3-deoxy-D-glucarate + H2O  (cytosol)
   Genes: WP_000211758.1 or ECO103_RS17540 or WP_000098237.1

8. L-Gulono-1,4-lactone lactonohydrolase (LGCN14LACH)
   L-gulono-1,4-lactone + H2O <-> L-gulonate + H+  (cytosol)
   Genes: WP_000635548.1